AGORA2 Salmonella enterica subsp enterica serovar Enteritidis str 543463 40 18: Citric acid cycle
Organism: Salmonella enterica subsp enterica serovar Enteritidis str 543463 40 18
22 reactions and 33 genes.

1. aconitase (half-reaction A, Citrate hydro-lyase) (ACONTa), EC 4.2.1.3
   Citrate <=> cis-Aconitate + H2O  (cytosol)
   Genes: SEEE4018_RS40840 or (SEEE4018_RS28820 and SEEE4018_RS28820)

2. aconitase (half-reaction B, Isocitrate hydro-lyase) (ACONTb), EC 4.2.1.3
   cis-Aconitate + H2O <=> Isocitrate  (cytosol)
   Genes: SEEE4018_RS40840 or (SEEE4018_RS28820 and SEEE4018_RS28820)

3. isocitrate dehydrogenase NAD irreversible (ICDHxi)
   Isocitrate + NAD+ => 2-Oxoglutarate + CO2 + NADH  (cytosol)

4. 2-oxoglutarate dehydrogenase (r0163c), EC 1.2.4.2
   2-Oxoglutarate + H+ + Thiamine diphosphate => 3-Carboxy-1-hydroxypropyl-ThPP + CO2  (cytosol)
   Genes: 984216.3.3517_13.peg or 984216.3.4014_11.peg or 984216.3.4015_12.peg

5. 3-Carboxy-1-hydroxypropyl-ThPP:lipoamide (3CARLPDH), EC 1.2.4.2
   3-Carboxy-1-hydroxypropyl-ThPP + lipoamide <=> S-Succinyldihydrolipoamide + Thiamine diphosphate  (cytosol)
   Genes: 984216.3.3517_13.peg or 984216.3.4014_11.peg or 984216.3.4015_12.peg

6. Isocitrate Dehydrogenase (NADP) (ICDHy), EC 1.1.1.42
   Isocitrate + NADP+ => 2-Oxoglutarate + CO2 + NADPH  (cytosol)
   Genes: 984216.3.2053_7.peg

7. Isocitrate lyase (ICL), EC 4.1.3.1
   Isocitrate => glyoxylate + Succinate  (cytosol)
   Genes: 984216.3.1272_41.peg

8. succinate dehydrogenase (SUCD1i)
   FAD + Succinate => FADH2 + Fumarate  (cytosol)

9. fumarate reductase (FRD2), EC 1.3.99.1
   Fumarate + Menaquinol 8 => Menaquinone 8 + Succinate  (cytosol)
   Genes: 984216.3.1126_24.peg or 984216.3.1127_26.peg

10. succinate dehydrogenase (irreversible) (menaquinone8) (SUCDimq)
   Menaquinone 8 + Succinate => Fumarate + Menaquinol 8  (cytosol)
   Genes: 984216.3.4010_29.peg or 984216.3.4011_33.peg

11. fumarate reductase (FRD3), EC 1.3.99.1
   2-Demethylmenaquinol 8 + Fumarate => 2-Demethylmenaquinone 8 + Succinate  (cytosol)
   Genes: 984216.3.1126_24.peg or 984216.3.1127_26.peg

12. succinate dehydrogenase (irreversible) (SUCDi), EC 1.3.5.2
   Ubiquinone-8 + Succinate => Fumarate + Ubiquinol-8  (cytosol)
   Genes: 984216.3.4010_29.peg or 984216.3.4011_33.peg

13. fumarate reductase (FRD7), EC 1.3.99.1
   Fumarate + Ubiquinol-8 => Ubiquinone-8 + Succinate  (cytosol)

14. succinyl-CoA synthetase (ADP-forming) (SUCOAS), EC 6.2.1.5
   ATP + CoA + Succinate <=> ADP + phosphate + Succinyl-CoA  (cytosol)
   Genes: 984216.3.4016_21.peg or 984216.3.4017_20.peg

15. succinyl-CoA:enzyme N6-(dihydrolipoyl)lysine S-succinyltransferase, irreversible (r0556ci)
   dihydrolipoamide + Succinyl-CoA => S-Succinyldihydrolipoamide + CoA  (cytosol)
   Genes: 984216.3.3517_13.peg or 984216.3.4014_11.peg or 984216.3.4015_12.peg

16. Fumarase (FUM), EC 4.2.1.2
   Fumarate + H2O <=> L-malate  (cytosol)
   Genes: 984216.3.1141_36.peg or 984216.3.1166_35.peg or 984216.3.4771_36.peg or 984216.3.4772_34.peg

17. Malate Dehydrogenase (MDH), EC 1.1.1.299, 1.1.1.37
   L-malate + NAD+ <=> H+ + NADH + Oxaloacetate  (cytosol)
   Genes: 984216.3.4048_38.peg

18. Oxaloacetate synthase, reversible (OAASr), EC 2.3.3.1, 2.3.3.3, 4.1.3.7
   Citrate + CoA + H+ <=> Acetyl-CoA + H2O + Oxaloacetate  (cytosol)
   Genes: 984216.3.4009.peg

19. phosphoenolpyruvate carboxykinase (PPCK), EC 4.1.1.49
   ATP + Oxaloacetate => ADP + CO2 + Phosphoenolpyruvate  (cytosol)
   Genes: SEEE4018_RS31160

20. malic enzyme (NAD) (ME1), EC 1.1.1.38
   L-malate + NAD+ => CO2 + NADH + Pyruvate  (cytosol)
   Genes: SEEE4018_RS39830

21. Citrate Lyase (CITL), EC 4.1.3.6
   Citrate => Acetate + Oxaloacetate  (cytosol)
   Genes: (SEEE4018_RS41335 or SEEE4018_RS46060) or (SEEE4018_RS46055 or SEEE4018_RS41330) or (SEEE4018_RS46065 or SEEE4018_RS41340)

22. succinate dehyrdogenase (SUCD4), EC 1.3.99.1
   FADH2 + Ubiquinone-8 <=> FAD + Ubiquinol-8  (cytosol)
   Genes: ((SEEE4018_RS43210 or SEEE4018_RS29950) and (SEEE4018_RS43215 or SEEE4018_RS29955)) or SEEE4018_RS43200 or SEEE4018_RS43205